One subsystem of Oscillatoria-nigro-viridis (paromita98/RECONSTRUCTION-OF-GENOME-SCALE-METABOLIC-MODEL), a genome-scale metabolic model of an organism or community that the file does not name: 4 reactions and 1 gene.

- H+ + S-Adenosyl-L-methionine -> CO2 + S-Adenosylmethioninamine in the cytosol. S-adenosyl-L-methionine carboxy-lyase [(5-deoxy-5-adenosyl)(3-aminopropyl)methylsulfonium-forming] (EC 4.1.1.50), no gene assigned.
- S-Adenosylmethioninamine + Putrescine <-> H+ + 5-Methylthioadenosine + Spermidine in the cytosol. S-Adenosylmethioninamine:putrescine 3-aminopropyltransferase (EC 2.5.1.16), no gene assigned.
- S-Adenosylmethioninamine + Spermidine <-> H+ + 5-Methylthioadenosine + Spermine in the cytosol. S-adenosylmethioninamine:spermidine 3-aminopropyltransferase (EC 2.5.1.22), encoded by NC_019729_1_5601126_5602037.
- S-Adenosylmethioninamine + Cadaverine <-> H+ + 5-Methylthioadenosine + Aminopropylcadaverine in the cytosol. S-adenosylmethioninamine:cadaverine 3-aminopropyltransferase (EC 2.5.1.16), no gene assigned.

Subsystem: spermidine biosynthesis I